Lipopolysaccharide biosynthesis in Candidatus Kinetoplastibacterium crithidii TCC036E
Subsystem of Path2Models BMID000000142795, a genome-scale metabolic model of Candidatus Kinetoplastibacterium crithidii TCC036E. It holds 6 reactions and 6 genes.
The model assigns no subsystems; reactions are grouped by the KEGG pathway of their KEGG reaction, so a group may be only a fragment of its pathway. Arrows are two-way because the pipeline did not curate directions.

1. ATP:2,3,2',3'-tetrakis(3-hydroxytetradecanoyl)-D-glucosaminyl-beta-D-1,6-glucosaminyl-alpha-phosphate 4-O'-phosphotransferase (MNXR5010_i), EC 2.7.1.130
   H(+) + lipid IVA(4-) + ADP ⇌ lipid A disaccharide + ATP  (intracellular)
   Genes: CDEE_0540

2. UDP-2,3-bis(3-hydroxytetradecanoyl)glucosamine:2,3-bis-(3-hydroxytetradecanoyl)-alpha-D-glucosaminyl-1-phosphate 2,3-bis(3-hydroxytetradecanoyl)-glucosaminyltransferase (MNXR55674_i), EC 2.4.1.182
   H(+) + lipid A disaccharide + UDP ⇌ UDP-2,3-bis(3-hydroxytetradecanoyl)-D-glucosamine(2-) + lipid X(2-)  (intracellular)
   Genes: CDEE_0592

3. UDP-2,3-bis[(3R)-3-hydroxymyristoyl]-alpha-D-glucosamine 2,3-bis[(3R)-3-hydroxymyristoyl]-beta-D-glucosaminyl 1-phosphate phosphohydrolase (MNXR5314_i), EC 3.6.1.54
   2 H(+) + lipid X(2-) + UMP(2-) ⇌ UDP-2,3-bis(3-hydroxytetradecanoyl)-D-glucosamine(2-) + H2O  (intracellular)
   Genes: CDEE_0394

4. (3R)-3-hydroxymyristoyl-[acyl-carrier protein]:UDP-3-O-[(3R)-3-hydroxymyristoyl]-alpha-D-glucosamine N-acetyltransferase (MNXR36061_i), EC 2.3.1.191
   UDP-2,3-bis(3-hydroxytetradecanoyl)-D-glucosamine(2-) + holo-[acyl-carrier protein] ⇌ (3R)-3-Hydroxytetradecanoyl-[acyl-carrier protein] + UDP-3-O-[(3R)-3-hydroxytetradecanoyl]-D-glucosamine(1-)  (intracellular)
   Genes: CDEE_0589

5. (R)-3-Hydroxytetradecanoly-[acyl-carrier-protein]:UDP-N-acetyl-glucosamine 3-O-(3-hydroxytetradecanoyl)transferase (MNXR36064_i), EC 2.3.1.129
   UDP-3-O-[(3R)-3-hydroxytetradecanoyl]-N-acetyl-alpha-D-glucosamine + holo-[acyl-carrier protein] ⇌ (3R)-3-Hydroxytetradecanoyl-[acyl-carrier protein] + UDP-N-acetyl-alpha-D-glucosamine(2-)  (intracellular)
   Genes: CDEE_0591

6. UDP-3-O-[(3R)-3-hydroxymyristoyl]-N-acetylglucosamine amidohydrolase (MNXR56025_i), EC 3.5.1.108
   H2O + UDP-3-O-[(3R)-3-hydroxytetradecanoyl]-N-acetyl-alpha-D-glucosamine ⇌ UDP-3-O-[(3R)-3-hydroxytetradecanoyl]-D-glucosamine(1-) + acetate  (intracellular)
   Genes: CDEE_0890

Genes: CDEE_0540, CDEE_0592, CDEE_0394, CDEE_0589, CDEE_0890, CDEE_0591